Path2Models BMID000000142441: Retinol metabolism
Organism: Pseudomonas aeruginosa M18
2 reactions and 2 genes.
The model assigns no subsystems; reactions are grouped by the KEGG pathway of their KEGG reaction, so a group may be only a fragment of its pathway. Arrows are two-way because the pipeline did not curate directions.

1. retinol:NAD+ oxidoreductase (MNXR4592_i), EC 1.1.1.1, 1.1.1.105
   H(+) + NADH(2-) + retinal <=> all-trans-retinol + NAD(+)  (intracellular)
   Genes: PAM18_1317 or PAM18_5547

2. retinol: NADP+ oxidoreductase (MNXR4593_i), EC 1.1.1.-, 1.1.1.105, 1.1.1.300
   H(+) + retinal + NADPH <=> all-trans-retinol + NADP(+)  (intracellular)
   Genes: PAM18_1317 or PAM18_5547